Pyrimidine metabolism in Streptococcus vestibularis
Subsystem of 1343.68 (emmamglass/ProbioticsAndWomensHealth), a genome-scale metabolic model of Streptococcus vestibularis. It holds 64 reactions and 55 genes.
The model file names no subsystems; reactions are grouped by the subsystem or pathway that their identifiers have in BiGG, VMH, KEGG or MetaCyc, so a group may be only a fragment of its pathway.
Identifiers like ssr:SALIVB_1012 are KEGG genes, often of other species, which seem to stand in for this genome's matching genes.

1. OPRT (rxn38243_c), EC 2.4.2.10
   Orotidylic acid + PPi + H+ <-> PRPP + Orotate  (cytosol)
   Genes: ssr:SALIVB_1012

2. UMP diphosphorylase (rxn29942_c), EC 2.4.2.9
   Uracil + PRPP -> PPi + H+ + UMP  (cytosol)
   Genes: stc:str0523 or ssr:SALIVB_0353

3. Rxnqt-4150 (rxn31059_c), EC 3.1.3.5
   UMP + H2O -> Phosphate + Uridine  (cytosol)
   Genes: bih:BIP78_1623 or seqi:A6J79_08225 or llm:llmg_0192 or paee:R70331_06225

4. Cytidine Deaminase (rxn33463_c), EC 3.5.4.5
   Cytidine + H2O + H+ <-> Uridine + NH3  (cytosol)
   Genes: sagp:V193_04415 or strs:SSAL8618_06055 or sip:N597_01775

5. Uridine:Phosphate Alpha-D-Ribosyltransferase (rxn01366_c), EC 2.4.2.2, 2.4.2.3
   Phosphate + Uridine <-> Uracil + Ribose 1-phosphate  (cytosol)
   Genes: ssah:HSISS4_01092 or spoa:EQM13_03920

6. deoxyuridine:orthophosphate 2-deoxy-D-ribosyltransferase (rxn01799_c), EC 2.4.2.1, 2.4.2.23, 2.4.2.3
   Deoxyuridine + Phosphate <-> Uracil + deoxyribose-1-phosphate  (cytosol)
   Genes: stc:str1113 or ssah:HSISS4_01092 or spoa:EQM13_03920 or ssr:SALIVB_0942

7. Thymidine:Phosphate Deoxy-Alpha-D-Ribosyltransferase (rxn01146_c), EC 2.4.2.2, 2.4.2.4
   Phosphate + Thymidine <-> Thymine + deoxyribose-1-phosphate  (cytosol)
   Genes: ssah:HSISS4_01092

8. Cytidine:orthophosphate alpha-D-ribosyltransferase (rxn01648_c), EC 2.4.2.2
   Cytosine + Ribose 1-phosphate -> Phosphate + Cytidine  (cytosol)
   Genes: ssah:HSISS4_01092

9. dCTP:cytidine 5'-phosphotransferase (rxn01705_c), EC 2.7.1.48
   dCTP + Cytidine <-> CMP + H+ + dCDP  (cytosol)
   Genes: lwa:SAMEA4504053_2051 or ssr:SALIVB_1278

10. 2'-Deoxycytidine diphosphate:oxidized-thioredoxin 2'-oxidoreductase (rxn30430_c), EC 1.17.4.1
   CDP + trdrd <-> dCDP + H2O + trdox  (cytosol)
   Genes: jpo:G7058_09485 or abi:Aboo_1160 or stc:str1271 or seqi:A6J79_06865 or saf:SULAZ_0115

11. Dcdp Phosphotransferase (rxn32308_c), EC 2.7.4.6
   ATP + dCDP <-> dCTP + ADP  (cytosol)
   Genes: strs:SSAL8618_05765

12. dCTP:uridine 5'-phosphotransferase (rxn01674_c), EC 2.7.1.48
   Uridine + dCTP <-> H+ + UMP + dCDP  (cytosol)
   Genes: lwa:SAMEA4504053_2051 or ssr:SALIVB_1278

13. Ump Kinase (rxn32095_c), EC 2.7.4.14, 2.7.4.22, 2.7.4.4
   ATP + H+ + UMP <-> ADP + UDP  (cytosol)
   Genes: ssr:SALIVB_1120 or ssr:SALIVB_0434

14. ITP:uridine 5'-phosphotransferase (rxn00715_c), EC 2.7.1.48
   ITP + Uridine <-> H+ + IDP + UMP  (cytosol)
   Genes: lwa:SAMEA4504053_2051 or ssr:SALIVB_1278

15. ITP:cytidine 5'-phosphotransferase (rxn00707_c), EC 2.7.1.48
   ITP + Cytidine <-> CMP + H+ + IDP  (cytosol)
   Genes: lwa:SAMEA4504053_2051 or ssr:SALIVB_1278

16. dUTP:uridine 5'-phosphotransferase (rxn01679_c), EC 2.7.1.48
   Uridine + dUTP <-> H+ + UMP + dUDP  (cytosol)
   Genes: lwa:SAMEA4504053_2051 or ssr:SALIVB_1278

17. dGTP:uridine 5'-phosphotransferase (rxn01370_c), EC 2.7.1.48
   dGTP + Uridine <-> H+ + UMP + dGDP  (cytosol)
   Genes: lwa:SAMEA4504053_2051 or ssr:SALIVB_1278

18. GTP:uridine 5'-phosphotransferase (rxn38833_c), EC 2.7.1.48
   GTP + Uridine <-> GDP + H+ + UMP  (cytosol)
   Genes: lwa:SAMEA4504053_2051 or ssr:SALIVB_1278

19. UTP:uridine 5'-phosphotransferase (rxn00712_c), EC 2.7.1.48
   UTP + Uridine <-> UDP + H+ + UMP  (cytosol)
   Genes: lwa:SAMEA4504053_2051 or ssr:SALIVB_1278

20. dTTP:uridine 5'-phosphotransferase (rxn01516_c), EC 2.7.1.48
   Uridine + TTP <-> H+ + UMP + dTDP  (cytosol)
   Genes: lwa:SAMEA4504053_2051 or ssr:SALIVB_1278

21. ATP:uridine 5'-phosphotransferase (rxn38831_c), EC 2.7.1.48
   ATP + Uridine <-> ADP + H+ + UMP  (cytosol)
   Genes: lwa:SAMEA4504053_2051 or ssr:SALIVB_1278

22. dATP:uridine 5'-phosphotransferase (rxn01129_c), EC 2.7.1.48
   dATP + Uridine <-> H+ + UMP + dADP  (cytosol)
   Genes: lwa:SAMEA4504053_2051 or ssr:SALIVB_1278

23. dATP:cytidine 5'-phosphotransferase (rxn01128_c), EC 2.7.1.48
   dATP + Cytidine <-> CMP + H+ + dADP  (cytosol)
   Genes: lwa:SAMEA4504053_2051 or ssr:SALIVB_1278

24. Dtdp Phosphotransferase (rxn32898_c), EC 2.7.4.6
   dTDP + ATP <-> TTP + ADP  (cytosol)
   Genes: strs:SSAL8618_05765

25. dTTP:cytidine 5'-phosphotransferase (rxn01515_c), EC 2.7.1.48
   TTP + Cytidine <-> CMP + H+ + dTDP  (cytosol)
   Genes: lwa:SAMEA4504053_2051 or ssr:SALIVB_1278

26. Thymidylate Kinase (rxn33672_c), EC 2.7.4.12, 2.7.4.13, 2.7.4.9
   ATP + H+ + dTMP <-> ADP + dTDP  (cytosol)
   Genes: ssr:SALIVB_1598

27. dGTP:cytidine 5'-phosphotransferase (rxn01510_c), EC 2.7.1.48
   dGTP + Cytidine <-> CMP + H+ + dGDP  (cytosol)
   Genes: lwa:SAMEA4504053_2051 or ssr:SALIVB_1278

28. 2'-Deoxyuridine 5'-diphosphate:oxidized-thioredoxin (rxn30431_c), EC 1.17.4.1
   UDP + trdrd <-> dUDP + H2O + trdox  (cytosol)
   Genes: jpo:G7058_09485 or abi:Aboo_1160 or stc:str1271 or seqi:A6J79_06865 or saf:SULAZ_0115

29. Dudp Phosphotransferase (rxn33340_c), EC 2.7.4.6
   ATP + dUDP <-> ADP + dUTP  (cytosol)
   Genes: strs:SSAL8618_05765

30. Dutp Pyrophosphatase (rxn32257_c), EC 3.6.1.19, 3.6.1.23
   dUTP + H2O -> dUMP + PPi + 2 H+  (cytosol)
   Genes: strs:SSAL8618_01610 or ntr:B0W44_04475 or stc:str1824 or aaxa:NCTC10138_00612

31. 5'-Nucleotidase (Dump) (rxn29956_c), EC 3.1.3.5
   H2O + dUMP -> Phosphate + Deoxyuridine  (cytosol)
   Genes: bih:BIP78_1623 or seqi:A6J79_08225 or llm:llmg_0192 or paee:R70331_06225

32. Deoxycytidine aminohydrolase (rxn01800_c), EC 3.5.4.14, 3.5.4.5
   Deoxycytidine + H2O + H+ <-> NH3 + Deoxyuridine  (cytosol)
   Genes: sagp:V193_04415 or strs:SSAL8618_06055 or sip:N597_01775

33. ATP:deoxyuridine 5'-phosphotransferase (rxn01518_c), EC 2.7.1.21
   ATP + Deoxyuridine <-> ADP + H+ + dUMP  (cytosol)
   Genes: seqi:A6J79_09015

34. ATP:dUMP phosphotransferase (rxn30447_c), EC 2.7.4.4, 2.7.4.9
   ATP + H+ + dUMP <-> ADP + dUDP  (cytosol)
   Genes: ssr:SALIVB_1598

35. dUTP:cytidine 5'-phosphotransferase (rxn01706_c), EC 2.7.1.48
   dUTP + Cytidine <-> CMP + H+ + dUDP  (cytosol)
   Genes: lwa:SAMEA4504053_2051 or ssr:SALIVB_1278

36. 5,10-Methylenetetrahydrofolate:dUMP C-methyltransferase (rxn32556_c), EC 2.1.1.45
   5-10-Methylenetetrahydrofolate + dUMP -> dTMP + Dihydrofolate  (cytosol)
   Genes: seqi:A6J79_05865

37. 5'-nucleotidase (dTMP) (rxn29955_c), EC 3.1.3.35, 3.1.3.5
   dTMP + H2O -> Thymidine + Phosphate  (cytosol)
   Genes: bih:BIP78_1623 or seqi:A6J79_08225 or llm:llmg_0192 or paee:R70331_06225

38. ATP:thymidine 5'-phosphotransferase (rxn01143_c), EC 2.7.1.21
   Thymidine + ATP <-> dTMP + ADP + H+  (cytosol)
   Genes: seqi:A6J79_09015

39. Dcmp Aminohydrolase (rxn31917_c), EC 3.5.4.12
   H2O + H+ + dCMP <-> NH3 + dUMP  (cytosol)
   Genes: ssah:HSISS4_01647

40. Thioredoxin Reductase (Nadph) (rxn32758_c), EC 1.6.4.5, 1.8.1.9
   trdox + NADPH + H+ <-> trdrd + NADP  (cytosol)
   Genes: hcv:FTV88_2844 or tvo:TVG1183005 or taf:THA_1385 or pasa:BAOM_2122 or mrs:Murru_3276 or ssr:SALIVB_1768 or git:C6V83_10585 or psea:WY02_20025 or bprc:D521_1445

41. Cytidylate Kinase (rxn28376_c), EC 2.7.4.14, 2.7.4.25
   ATP + H+ + dCMP <-> ADP + dCDP  (cytosol)
   Genes: ssr:SALIVB_1120

42. UTP:cytidine 5'-phosphotransferase (rxn00368_c), EC 2.7.1.48
   UTP + Cytidine <-> UDP + CMP + H+  (cytosol)
   Genes: lwa:SAMEA4504053_2051 or ssr:SALIVB_1278

43. ATP:cytidine 5'-phosphotransferase (rxn00365_c), EC 2.7.1.-, 2.7.1.213, 2.7.1.48
   ATP + Cytidine <-> ADP + CMP + H+  (cytosol)
   Genes: lwa:SAMEA4504053_2051 or ssr:SALIVB_1278

44. GTP:cytidine 5'-phosphotransferase (rxn00369_c), EC 2.7.1.-, 2.7.1.48
   GTP + Cytidine <-> GDP + CMP + H+  (cytosol)
   Genes: lwa:SAMEA4504053_2051 or ssr:SALIVB_1278

45. (S)-Dihydroorotate:Nad+ Oxidoreductase (rxn01361_c), EC 1.3.1.14, 1.3.3.2
   S-Dihydroorotate + NAD <-> Orotate + NADH + H+  (cytosol)
   Genes: stf:Ssal_01079 or cki:Calkr_1374

46. 3-Hydroxypropionate:Nadp+ Oxidoreductase (rxn16149_c), EC 1.1.1.-, 1.1.1.298
   Hydracrylic acid + NADP <-> 3-Oxopropanoate + NADPH + H+  (cytosol)
   Genes: seqi:A6J79_06635

47. R09983 (rxn16829_c), EC 3.5.1.-
   (2Z)-3-aminoprop-2-enoate + H2O + H+ <-> NH3 + 3-Oxopropanoate  (cytosol)
   Genes: aht:ANTHELSMS3_02577

48. 5'-Nucleotidase (Dcmp) (rxn29952_c), EC 3.1.3.-, 3.1.3.5
   dCMP + H2O -> Phosphate + Deoxycytidine  (cytosol)
   Genes: bih:BIP78_1623 or seqi:A6J79_08225 or llm:llmg_0192 or paee:R70331_06225

49. Cytidine-5'-Monophosphate Phosphohydrolase (rxn32982_c), EC 3.1.3.5, 3.1.3.91
   H2O + CMP -> Phosphate + Cytidine  (cytosol)
   Genes: bih:BIP78_1623 or seqi:A6J79_08225 or llm:llmg_0192 or paee:R70331_06225

50. ATP:UDP phosphotransferase (rxn33550_c), EC 2.7.4.6
   ATP + UDP <-> UTP + ADP  (cytosol)
   Genes: strs:SSAL8618_05765

51. CTP synthase (rxn33242_c), EC 6.3.4.2
   H2O + ATP + L-Glutamine + UTP -> ADP + Phosphate + L-Glutamate + CTP + 2 H+  (cytosol)
   Genes: stf:Ssal_02036

52. ATP:CDP phosphotransferase (rxn32981_c), EC 2.7.4.6
   ATP + CDP <-> ADP + CTP  (cytosol)
   Genes: strs:SSAL8618_05765

53. Utp:Ammonia Ligase (Adp-Forming) (rxn32058_c), EC 6.3.4.2
   ATP + NH3 + UTP -> ADP + Phosphate + CTP + 2 H+  (cytosol)
   Genes: stf:Ssal_02036

54. Atp:2'-Deoxy-5-Hydroxymethylcytidine-5'-Diphosphate Phosphotransferase (rxn00107_c), EC 2.7.4.6
   2'-Deoxy-5-hydroxymethylcytidine-5'-diphosphate + ATP <-> 2'-Deoxy-5-hydroxymethylcytidine-5'-triphosphate + ADP  (cytosol)
   Genes: strs:SSAL8618_05765

55. CARBPSYN-RXN (rxn38060_c), EC 6.3.5.5
   H2O + 2 ATP + L-Glutamine + H2CO3 -> 2 ADP + Phosphate + L-Glutamate + 2 H+ + Carbamoylphosphate  (cytosol)
   Genes: stj:SALIVA_0507 or strs:SSAL8618_02830 or stek:AXG53_09090 or haxi:HAALTHF_04080n

56. ASPCARBTRANS-RXN (rxn35448_c), EC 2.1.3.2
   L-Aspartate + Carbamoylphosphate -> Phosphate + H+ + N-Carbamoyl-L-aspartate  (cytosol)
   Genes: stf:Ssal_01641

57. Dihydroorotase (rxn35449_c), EC 3.5.2.3
   N-Carbamoyl-L-aspartate + H+ <-> H2O + S-Dihydroorotate  (cytosol)
   Genes: stj:SALIVA_1062

58. Dihydroorotate Dehydrogenase (Ambiguous) (rxn38082_c), EC 1.3.3.1, 1.3.98.1
   O2 + S-Dihydroorotate -> H2O2 + Orotate  (cytosol)
   Genes: strs:SSAL8618_04675

59. 2',3'-Cyclic UMP 3'-nucleotidohydrolase (rxn19341_c), EC 3.1.4.16
   2',3'-Cyclic UMP + H2O <-> 3'-UMP + H+  (cytosol)
   Genes: seqi:A6J79_08225 or ssr:SALIVB_0178

60. 3'-nucleotidase (3'-UMP) (rxn17767_c), EC 3.1.3.6
   H2O + 3'-UMP -> Phosphate + Uridine  (cytosol)
   Genes: seqi:A6J79_08225 or ssr:SALIVB_0178

61. 2',3'-Cyclic CMP 3'-nucleotidohydrolase (rxn19340_c), EC 3.1.4.16
   2',3'-Cyclic CMP + H2O <-> 3'-CMP + H+  (cytosol)
   Genes: seqi:A6J79_08225 or ssr:SALIVB_0178

62. 3'-nucleotidase (3'-cMP) (rxn17766_c), EC 3.1.3.6
   H2O + 3'-CMP -> Phosphate + Cytidine  (cytosol)
   Genes: seqi:A6J79_08225 or ssr:SALIVB_0178

63. ODCase (rxn38244_c), EC 4.1.1.23
   H+ + Orotidylic acid -> CO2 + UMP  (cytosol)
   Genes: strs:SSAL8618_05565

64. Cytidylate Kinase (rxn27766_c), EC 2.7.4.14, 2.7.4.25
   ATP + CMP + H+ <-> ADP + CDP  (cytosol)
   Genes: ssr:SALIVB_1120

Genes: hcv:FTV88_2844, tvo:TVG1183005, taf:THA_1385, pasa:BAOM_2122, mrs:Murru_3276, ssr:SALIVB_1768, git:C6V83_10585, psea:WY02_20025, bprc:D521_1445, stf:Ssal_01079, cki:Calkr_1374, ssr:SALIVB_1012, strs:SSAL8618_01610, ntr:B0W44_04475, stc:str1824, aaxa:NCTC10138_00612, jpo:G7058_09485, abi:Aboo_1160, stc:str1271, seqi:A6J79_06865, saf:SULAZ_0115, seqi:A6J79_06635, stc:str1113, ssah:HSISS4_01092, spoa:EQM13_03920, ssr:SALIVB_0942, sagp:V193_04415, strs:SSAL8618_06055, sip:N597_01775, bih:BIP78_1623, seqi:A6J79_08225, llm:llmg_0192, paee:R70331_06225, stc:str0523, ssr:SALIVB_0353, strs:SSAL8618_05765, stj:SALIVA_0507, strs:SSAL8618_02830, stek:AXG53_09090, haxi:HAALTHF_04080n, ssr:SALIVB_0178, strs:SSAL8618_05565, seqi:A6J79_09015, ssr:SALIVB_1120, ssr:SALIVB_0434, lwa:SAMEA4504053_2051, ssr:SALIVB_1278, stf:Ssal_02036, ssr:SALIVB_1598, aht:ANTHELSMS3_02577, stj:SALIVA_1062, stf:Ssal_01641, strs:SSAL8618_04675, seqi:A6J79_05865, ssah:HSISS4_01647